blankName (saracardoso/Metabolic_Models): Transport reactions (part 21 of 21)
Organism: Homo sapiens
4034 reactions and 586 genes.

3913. Transport of Sphingomyelin (D18:1/17:0), EC 2.3.1.13
   Sm (D18:1/17:0), Sphingomyelin [cytosol] => Sm (D18:1/17:0), Sphingomyelin [extracellular] Closed in the default model.

3914. Transport of Sphingomyelin (D18:1/17:0), Vescicular, EC 3.6.3.1
   Sm (D18:1/17:0), Sphingomyelin [extracellular] => Sm (D18:1/17:0), Sphingomyelin [cytosol]
   Evidence: PMID 11581500, 10856719 Closed in the default model.

3915. Transport of Sphingomyelin (D18:1/17:0), Active, EC 3.6.3.44
   ATP [cytosol] + H2O [cytosol] + Sm (D18:1/17:0), Sphingomyelin [cytosol] => ADP [cytosol] + H+ [cytosol] + Pi [cytosol] + Sm (D18:1/17:0), Sphingomyelin [extracellular]
   Genes: ABCB1 or ABCC1 Closed in the default model.

3916. Transport of Sphingomyelin (D18:1/18:0)
   Sm (D18:1/18:0), Sphingomyelin [cytosol] => Sm (D18:1/18:0), Sphingomyelin [extracellular] Closed in the default model.

3917. Transport of Sphingomyelin (D18:1/18:0), Vescicular
   Sm (D18:1/18:0), Sphingomyelin [extracellular] => Sm (D18:1/18:0), Sphingomyelin [cytosol]
   Evidence: PMID 11581500, 10856719 Closed in the default model.

3918. Transport of Sphingomyelin (D18:1/18:0), Active, EC 3.6.3.44
   ATP [cytosol] + H2O [cytosol] + Sm (D18:1/18:0), Sphingomyelin [cytosol] => ADP [cytosol] + H+ [cytosol] + Pi [cytosol] + Sm (D18:1/18:0), Sphingomyelin [extracellular]
   Genes: ABCB1 or ABCC1 Closed in the default model.

3919. Transport of Sphingomyelin (D18:1/18:1)
   Sm (D18:1/18:1), Sphingomyelin [cytosol] => Sm (D18:1/18:1), Sphingomyelin [extracellular] Closed in the default model.

3920. Transport of Sphingomyelin (D18:1/18:1), Vescicular
   Sm (D18:1/18:1), Sphingomyelin [extracellular] => Sm (D18:1/18:1), Sphingomyelin [cytosol]
   Evidence: PMID 11581500, 10856719 Closed in the default model.

3921. Transport of Sphingomyelin (D18:1/18:1), Active, EC 3.6.3.44
   ATP [cytosol] + H2O [cytosol] + Sm (D18:1/18:1), Sphingomyelin [cytosol] => ADP [cytosol] + H+ [cytosol] + Pi [cytosol] + Sm (D18:1/18:1), Sphingomyelin [extracellular]
   Genes: ABCB1 or ABCC1 Closed in the default model.

3922. Transport of Sphingomyelin (D18:1/20:0)
   Sm (D18:1/20:0), Sphingomyelin [cytosol] => Sm (D18:1/20:0), Sphingomyelin [extracellular] Closed in the default model.

3923. Transport of Sphingomyelin (D18:1/20:0), Vescicular
   Sm (D18:1/20:0), Sphingomyelin [extracellular] => Sm (D18:1/20:0), Sphingomyelin [cytosol]
   Evidence: PMID 11581500, 10856719 Closed in the default model.

3924. Transport of Sphingomyelin (D18:1/20:0), Active, EC 3.6.3.44
   ATP [cytosol] + H2O [cytosol] + Sm (D18:1/20:0), Sphingomyelin [cytosol] => ADP [cytosol] + H+ [cytosol] + Pi [cytosol] + Sm (D18:1/20:0), Sphingomyelin [extracellular]
   Genes: ABCB1 or ABCC1 Closed in the default model.

3925. Transport of Sphingomyelin (D18:1/20:1)
   Sm (D18:1/20:1), Sphingomyelin [cytosol] => Sm (D18:1/20:1), Sphingomyelin [extracellular] Closed in the default model.

3926. Transport of Sphingomyelin (D18:1/20:1), Vescicular
   Sm (D18:1/20:1), Sphingomyelin [extracellular] => Sm (D18:1/20:1), Sphingomyelin [cytosol]
   Evidence: PMID 11581500, 10856719 Closed in the default model.

3927. Transport of Sphingomyelin (D18:1/20:1), Active, EC 3.6.3.44
   ATP [cytosol] + H2O [cytosol] + Sm (D18:1/20:1), Sphingomyelin [cytosol] => ADP [cytosol] + H+ [cytosol] + Pi [cytosol] + Sm (D18:1/20:1), Sphingomyelin [extracellular]
   Genes: ABCB1 or ABCC1 Closed in the default model.

3928. Transport of Sphingomyelin (D18:1/21:0)
   Sm (D18:1/21:0), Sphingomyelin [cytosol] => Sm (D18:1/21:0), Sphingomyelin [extracellular] Closed in the default model.

3929. Transport of Sphingomyelin (D18:1/21:0), Vescicular
   Sm (D18:1/21:0), Sphingomyelin [extracellular] => Sm (D18:1/21:0), Sphingomyelin [cytosol]
   Evidence: PMID 11581500, 10856719 Closed in the default model.

3930. Transport of Sphingomyelin (D18:1/21:0), Active, EC 3.6.3.44
   ATP [cytosol] + H2O [cytosol] + Sm (D18:1/21:0), Sphingomyelin [cytosol] => ADP [cytosol] + H+ [cytosol] + Pi [cytosol] + Sm (D18:1/21:0), Sphingomyelin [extracellular]
   Genes: ABCB1 or ABCC1 Closed in the default model.

3931. Transport of Sphingomyelin (D18:1/22:0)
   Sm (D18:1/22:0), Sphingomyelin [cytosol] => Sm (D18:1/22:0), Sphingomyelin [extracellular] Closed in the default model.

3932. Transport of Sphingomyelin (D18:1/22:0), Vescicular Transport
   Sm (D18:1/22:0), Sphingomyelin [extracellular] => Sm (D18:1/22:0), Sphingomyelin [cytosol]
   Evidence: PMID 11581500, 10856719 Closed in the default model.

3933. Transport of Sphingomyelin (D18:1/22:0), Active Transport, EC 3.6.3.44
   ATP [cytosol] + H2O [cytosol] + Sm (D18:1/22:0), Sphingomyelin [cytosol] => ADP [cytosol] + H+ [cytosol] + Pi [cytosol] + Sm (D18:1/22:0), Sphingomyelin [extracellular]
   Genes: ABCB1 or ABCC1 Closed in the default model.

3934. Transport of Sphingomyelin (D18:1/22:1), EC 2.3.1.13
   Sm (D18:1/22:1), Sphingomyelin [cytosol] => Sm (D18:1/22:1), Sphingomyelin [extracellular] Closed in the default model.

3935. Transport of Sphingomyelin (D18:1/22:1), Vescicular
   Sm (D18:1/22:1), Sphingomyelin [extracellular] => Sm (D18:1/22:1), Sphingomyelin [cytosol]
   Evidence: PMID 11581500, 10856719 Closed in the default model.

3936. Transport of Sphingomyelin (D18:1/22:1), Active, EC 3.6.3.44
   ATP [cytosol] + H2O [cytosol] + Sm (D18:1/22:1), Sphingomyelin [cytosol] => ADP [cytosol] + H+ [cytosol] + Pi [cytosol] + Sm (D18:1/22:1), Sphingomyelin [extracellular]
   Genes: ABCB1 or ABCC1 Closed in the default model.

3937. Transport of Sphingomyelin (D18:1/23:0)
   Sm (D18:1/23:0), Sphingomyelin [cytosol] => Sm (D18:1/23:0), Sphingomyelin [extracellular] Closed in the default model.

3938. Transport of Sphingomyelin (D18:1/23:0), Vescicular
   Sm (D18:1/23:0), Sphingomyelin [extracellular] => Sm (D18:1/23:0), Sphingomyelin [cytosol]
   Evidence: PMID 11581500, 10856719 Closed in the default model.

3939. Transport of Sphingomyelin (D18:1/23:0), Active, EC 3.6.3.44
   ATP [cytosol] + H2O [cytosol] + Sm (D18:1/23:0), Sphingomyelin [cytosol] => ADP [cytosol] + H+ [cytosol] + Pi [cytosol] + Sm (D18:1/23:0), Sphingomyelin [extracellular]
   Genes: ABCB1 or ABCC1 Closed in the default model.

3940. Transport of Sphingomyelin (D18:0/24:0)
   Sm (D18:0/24:0), Sphingomyelin [cytosol] => Sm (D18:0/24:0), Sphingomyelin [extracellular] Closed in the default model.

3941. Transport of Sphingomyelin (D18:0/24:0), Vescicular Transport
   Sm (D18:0/24:0), Sphingomyelin [extracellular] => Sm (D18:0/24:0), Sphingomyelin [cytosol]
   Evidence: PMID 11581500, 10856719 Closed in the default model.

3942. Transport of Sphingomyelin (D18:0/24:0), Active Transport, EC 3.6.3.44
   ATP [cytosol] + H2O [cytosol] + Sm (D18:0/24:0), Sphingomyelin [cytosol] => ADP [cytosol] + H+ [cytosol] + Pi [cytosol] + Sm (D18:0/24:0), Sphingomyelin [extracellular]
   Genes: ABCB1 or ABCC1 Closed in the default model.

3943. Transport of Sphingomyelin (D18:0/25:0)
   Sm (D18:0/25:0), Sphingomyelin [cytosol] => Sm (D18:0/25:0), Sphingomyelin [extracellular] Closed in the default model.

3944. Transport of Sphingomyelin (D18:0/25:0), Vescicular Transport
   Sm (D18:0/25:0), Sphingomyelin [extracellular] => Sm (D18:0/25:0), Sphingomyelin [cytosol]
   Evidence: PMID 11581500, 10856719 Closed in the default model.

3945. Transport of Sphingomyelin (D18:0/25:0), Active Transport, EC 3.6.3.44
   ATP [cytosol] + H2O [cytosol] + Sm (D18:0/25:0), Sphingomyelin [cytosol] => ADP [cytosol] + H+ [cytosol] + Pi [cytosol] + Sm (D18:0/25:0), Sphingomyelin [extracellular]
   Genes: ABCB1 or ABCC1 Closed in the default model.

3946. Transport of 2-Hydroxy-Isocaproate, Extracellular, Uptake, EC 3.6.3.44
   2-Hydroxy-Isocaproate [extracellular] => 2-Hydroxy-Isocaproate [cytosol] Closed in the default model.

3947. Transport of 2-Hydroxy-Isocaproate, Extracellular, Secretion
   2-Hydroxy-Isocaproate [cytosol] => 2-Hydroxy-Isocaproate [extracellular] Closed in the default model.

3948. Facilitated Diffusion via Aquaporin into Extracellular Space, EC 3.6.3.44
   methylamine [cytosol] <=> methylamine [extracellular]
   Genes: AQP8
   Evidence: PMID 15948717

3949. Transport via Proton Antiport (Ammonium Transporter Rh Type C Or Type B) into Extracellular Space
   H+ [cytosol] + methylamine [extracellular] => H+ [extracellular] + methylamine [cytosol]
   Genes: RHBG or RHCG Closed in the default model.

3950. Uptake via Octn2 Transporter into Extracellular Space
   Na+ [extracellular] + hexadecenoylcarnitine(9) [extracellular] => hexadecenoylcarnitine(9) [cytosol] + Na+ [cytosol]
   Genes: SLC1A5 or SLC22A5
   Evidence: PMID 9685390, 11306651 Closed in the default model.

3951. Passive Diffusion into Extracellular Space
   hexadecenoylcarnitine(9) [cytosol] <=> hexadecenoylcarnitine(9) [extracellular]
   Evidence: PMID 26037250

3952. Transport As Vitamin D
   calcitriol [extracellular] => calcitriol [cytosol]
   Genes: NPC1L1 or SCARB1 or CD36

3953. Assumed Passive Diffusion into Extracellular Space
   calcitriol [cytosol] => calcitriol [extracellular] Closed in the default model.

3954. Transport of Apo B, Extracellular
   apoB100 [cytosol] => apoB100 [extracellular] Closed in the default model.

3955. Transport of Apo B, Extracellular
   apoB100 [extracellular] => apoB100 [cytosol] Closed in the default model.

3956. Transport of Apo C1, Extracellular
   apoC1 [cytosol] => apoC1 [extracellular] Closed in the default model.

3957. Transport of Apo C1, Extracellular
   apoC1 [extracellular] => apoC1 [cytosol] Closed in the default model.

3958. Transport of Apo C2, Extracellular
   apoC2 [cytosol] => apoC2 [extracellular] Closed in the default model.

3959. Transport of Apo C2, Extracellular
   apoC2 [extracellular] => apoC2 [cytosol] Closed in the default model.

3960. Transport of Apo C3, Extracellular
   apoC3 [cytosol] => apoC3 [extracellular] Closed in the default model.

3961. Transport of Apo C3, Extracellular
   apoC3 [extracellular] => apoC3 [cytosol] Closed in the default model.

3962. Transport of Apo E, Extracellular
   apoE [cytosol] => apoE [extracellular] Closed in the default model.

3963. Transport of Apo E, Extracellular
   apoE [extracellular] => apoE [cytosol] Closed in the default model.

3964. 12-Dehydrocholic acid ABC bile acid transporter
   ATP [cytosol] + H2O [cytosol] + 12-Dehydrocholic acid; 12-Oxodeoxycholic acid; 12oxo-3alpha,7alpha-Dihydroxy-5beta-cholan-24-oic acid [cytosol] => ADP [cytosol] + H+ [cytosol] + Pi [cytosol] + 12-Dehydrocholic acid; 12-Oxodeoxycholic acid; 12oxo-3alpha,7alpha-Dihydroxy-5beta-cholan-24-oic acid [extracellular]
   Genes: ABCC2 or ABCB11 or ABCC3 or ABCC4
   Evidence: PMID 25210150, 26579438, 23506869 Closed in the default model.

3965. 12-Dehydrocholic acid transport via bicarbonate countertransport
   HCO3- [cytosol] + 12-Dehydrocholic acid; 12-Oxodeoxycholic acid; 12oxo-3alpha,7alpha-Dihydroxy-5beta-cholan-24-oic acid [extracellular] => HCO3- [extracellular] + 12-Dehydrocholic acid; 12-Oxodeoxycholic acid; 12oxo-3alpha,7alpha-Dihydroxy-5beta-cholan-24-oic acid [cytosol]
   Genes: SLCO1B3 or SLCO1B1 or SLC51A or SLC51B
   Evidence: PMID 25210150, 26579438 Closed in the default model.

3966. 12-Dehydrocholic acid transport via sodium cotransport
   2 Na+ [extracellular] + 12-Dehydrocholic acid; 12-Oxodeoxycholic acid; 12oxo-3alpha,7alpha-Dihydroxy-5beta-cholan-24-oic acid [extracellular] => 2 Na+ [cytosol] + 12-Dehydrocholic acid; 12-Oxodeoxycholic acid; 12oxo-3alpha,7alpha-Dihydroxy-5beta-cholan-24-oic acid [cytosol]
   Genes: SLC10A1 or SLC10A2
   Evidence: PMID 25210150, 26579438 Closed in the default model.

3967. 3-Dehydrochenodeoxycholic acid ABC bile acid transporter
   ATP [cytosol] + H2O [cytosol] + 3-Dehydrochenodeoxychollyc acid; 7oxo-3alpha-hydroxy-5beta-cholan-24-oic acid [cytosol] => ADP [cytosol] + H+ [cytosol] + Pi [cytosol] + 3-Dehydrochenodeoxychollyc acid; 7oxo-3alpha-hydroxy-5beta-cholan-24-oic acid [extracellular]
   Genes: ABCC2 or ABCB11 or ABCC3 or ABCC4
   Evidence: PMID 25210150, 26579438, 23506869 Closed in the default model.

3968. 3-Dehydrochenodeoxycholic acid transport via bicarbonate countertransport
   HCO3- [cytosol] + 3-Dehydrochenodeoxychollyc acid; 7oxo-3alpha-hydroxy-5beta-cholan-24-oic acid [extracellular] => HCO3- [extracellular] + 3-Dehydrochenodeoxychollyc acid; 7oxo-3alpha-hydroxy-5beta-cholan-24-oic acid [cytosol]
   Genes: SLCO1B3 or SLCO1B1 or SLC51A or SLC51B
   Evidence: PMID 25210150, 26579438 Closed in the default model.

3969. 3-Dehydrochenodeoxycholic acid transport via sodium cotransport
   2 Na+ [extracellular] + 3-Dehydrochenodeoxychollyc acid; 7oxo-3alpha-hydroxy-5beta-cholan-24-oic acid [extracellular] => 2 Na+ [cytosol] + 3-Dehydrochenodeoxychollyc acid; 7oxo-3alpha-hydroxy-5beta-cholan-24-oic acid [cytosol]
   Genes: SLC10A1 or SLC10A2
   Evidence: PMID 25210150, 26579438 Closed in the default model.

3970. 3-Dehydrocholic acid  ABC bile acid transporter
   ATP [cytosol] + H2O [cytosol] + 3-Dehydrocholic acid; 3oxo-7alpha,12alpha-Dihydroxy-5beta-cholan-24-oic acid [cytosol] => ADP [cytosol] + H+ [cytosol] + Pi [cytosol] + 3-Dehydrocholic acid; 3oxo-7alpha,12alpha-Dihydroxy-5beta-cholan-24-oic acid [extracellular]
   Genes: ABCC2 or ABCB11 or ABCC3 or ABCC4
   Evidence: PMID 25210150, 26579438, 23506869 Closed in the default model.

3971. 3-Dehydrocholic acid  transport via bicarbonate countertransport
   HCO3- [cytosol] + 3-Dehydrocholic acid; 3oxo-7alpha,12alpha-Dihydroxy-5beta-cholan-24-oic acid [extracellular] => HCO3- [extracellular] + 3-Dehydrocholic acid; 3oxo-7alpha,12alpha-Dihydroxy-5beta-cholan-24-oic acid [cytosol]
   Genes: SLCO1B3 or SLCO1B1 or SLC51A or SLC51B
   Evidence: PMID 25210150, 26579438 Closed in the default model.

3972. 3-Dehydrocholic acid  transport via sodium cotransport
   2 Na+ [extracellular] + 3-Dehydrocholic acid; 3oxo-7alpha,12alpha-Dihydroxy-5beta-cholan-24-oic acid [extracellular] => 2 Na+ [cytosol] + 3-Dehydrocholic acid; 3oxo-7alpha,12alpha-Dihydroxy-5beta-cholan-24-oic acid [cytosol]
   Genes: SLC10A1 or SLC10A2
   Evidence: PMID 25210150, 26579438 Closed in the default model.

3973. 3-dehydro-deoxycholic acid ABC bile acid transporter
   ATP [cytosol] + H2O [cytosol] + 3-dehydro-Deoxycholate [cytosol] => ADP [cytosol] + H+ [cytosol] + Pi [cytosol] + 3-dehydro-Deoxycholate [extracellular]
   Genes: ABCC2 or ABCB11 or ABCC3
   Evidence: PMID 25210150, 26579438 Closed in the default model.

3974. 3-dehydro-deoxycholic acid transport via bicarbonate countertransport
   HCO3- [cytosol] + 3-dehydro-Deoxycholate [extracellular] => HCO3- [extracellular] + 3-dehydro-Deoxycholate [cytosol]
   Genes: SLCO1B3 or SLCO1B1 or SLC51A or SLC51B
   Evidence: PMID 25210150, 26579438 Closed in the default model.

3975. 3-dehydro-deoxycholic acid transport via sodium cotransport
   2 Na+ [extracellular] + 3-dehydro-Deoxycholate [extracellular] => 2 Na+ [cytosol] + 3-dehydro-Deoxycholate [cytosol]
   Genes: SLC10A1 or SLC10A2
   Evidence: PMID 25210150, 26579438 Closed in the default model.

3976. 3-dehydro-lithocholic acid ABC bile acid transporter
   ATP [cytosol] + H2O [cytosol] + 3-dehydro-Lithocholate [cytosol] => ADP [cytosol] + H+ [cytosol] + Pi [cytosol] + 3-dehydro-Lithocholate [extracellular]
   Genes: ABCC2 or ABCB11 or ABCC3
   Evidence: PMID 25210150, 26579438 Closed in the default model.

3977. 3-dehydro-lithocholic acid transport via bicarbonate countertransport
   HCO3- [cytosol] + 3-dehydro-Lithocholate [extracellular] => HCO3- [extracellular] + 3-dehydro-Lithocholate [cytosol]
   Genes: SLCO1B3 or SLCO1B1 or SLC51A or SLC51B
   Evidence: PMID 25210150, 26579438 Closed in the default model.

3978. 3-dehydro-lithocholic acid transport via sodium cotransport
   2 Na+ [extracellular] + 3-dehydro-Lithocholate [extracellular] => 2 Na+ [cytosol] + 3-dehydro-Lithocholate [cytosol]
   Genes: SLC10A1 or SLC10A2
   Evidence: PMID 25210150, 26579438 Closed in the default model.

3979. 7-Dehydrochenodeoxycholic acid ABC bile acid transporter
   ATP [cytosol] + H2O [cytosol] + 7-Dehydrochenodeoxycholic acid; 7oxo-3alpha-hydroxy-5beta-cholan-24-oic acid [cytosol] => ADP [cytosol] + H+ [cytosol] + Pi [cytosol] + 7-Dehydrochenodeoxycholic acid; 7oxo-3alpha-hydroxy-5beta-cholan-24-oic acid [extracellular]
   Genes: ABCC2 or ABCB11 or ABCC3 or ABCC4
   Evidence: PMID 25210150, 26579438, 23506869 Closed in the default model.

3980. 7-Dehydrochenodeoxycholic acid transport via bicarbonate countertransport
   HCO3- [cytosol] + 7-Dehydrochenodeoxycholic acid; 7oxo-3alpha-hydroxy-5beta-cholan-24-oic acid [extracellular] => HCO3- [extracellular] + 7-Dehydrochenodeoxycholic acid; 7oxo-3alpha-hydroxy-5beta-cholan-24-oic acid [cytosol]
   Genes: SLCO1B3 or SLCO1B1 or SLC51A or SLC51B
   Evidence: PMID 25210150, 26579438 Closed in the default model.

3981. 7-Dehydrochenodeoxycholic acid transport via sodium cotransport
   2 Na+ [extracellular] + 7-Dehydrochenodeoxycholic acid; 7oxo-3alpha-hydroxy-5beta-cholan-24-oic acid [extracellular] => 2 Na+ [cytosol] + 7-Dehydrochenodeoxycholic acid; 7oxo-3alpha-hydroxy-5beta-cholan-24-oic acid [cytosol]
   Genes: SLC10A1 or SLC10A2
   Evidence: PMID 25210150, 26579438 Closed in the default model.

3982. 7-Dehydrocholic acid ABC bile acid transporter
   ATP [cytosol] + H2O [cytosol] + 7-Dehydrocholic acid; 7-Oxodeoxycholic acid; 7oxo-3alpha,12alpha-Dihydroxy-5beta-cholan-24-oic acid [cytosol] => ADP [cytosol] + H+ [cytosol] + Pi [cytosol] + 7-Dehydrocholic acid; 7-Oxodeoxycholic acid; 7oxo-3alpha,12alpha-Dihydroxy-5beta-cholan-24-oic acid [extracellular]
   Genes: ABCC2 or ABCB11 or ABCC3 or ABCC4
   Evidence: PMID 25210150, 26579438, 23506869 Closed in the default model.

3983. 7-Dehydrocholic acid transport via bicarbonate countertransport
   HCO3- [cytosol] + 7-Dehydrocholic acid; 7-Oxodeoxycholic acid; 7oxo-3alpha,12alpha-Dihydroxy-5beta-cholan-24-oic acid [extracellular] => HCO3- [extracellular] + 7-Dehydrocholic acid; 7-Oxodeoxycholic acid; 7oxo-3alpha,12alpha-Dihydroxy-5beta-cholan-24-oic acid [cytosol]
   Genes: SLCO1B3 or SLCO1B1 or SLC51A or SLC51B
   Evidence: PMID 25210150, 26579438 Closed in the default model.

3984. 7-Dehydrocholic acid transport via sodium cotransport
   2 Na+ [extracellular] + 7-Dehydrocholic acid; 7-Oxodeoxycholic acid; 7oxo-3alpha,12alpha-Dihydroxy-5beta-cholan-24-oic acid [extracellular] => 2 Na+ [cytosol] + 7-Dehydrocholic acid; 7-Oxodeoxycholic acid; 7oxo-3alpha,12alpha-Dihydroxy-5beta-cholan-24-oic acid [cytosol]
   Genes: SLC10A1 or SLC10A2
   Evidence: PMID 25210150, 26579438 Closed in the default model.

3985. Cholic acid 3-sulfate ABC bile acid transporter
   ATP [cytosol] + H2O [cytosol] + Cholic acid 3-sulfate [cytosol] => ADP [cytosol] + H+ [cytosol] + Pi [cytosol] + Cholic acid 3-sulfate [extracellular]
   Genes: ABCC2 or ABCC3 or ABCG2 or ABCC4
   Evidence: PMID 19131563, 25210150 Closed in the default model.

3986. Cholic acid 3-sulfate transport via bicarbonate countertransport
   HCO3- [cytosol] + Cholic acid 3-sulfate [extracellular] => HCO3- [extracellular] + Cholic acid 3-sulfate [cytosol]
   Genes: SLCO1B3 or SLCO1B1
   Evidence: PMID 19131563 Closed in the default model.

3987. Coprostanol ABC bile acid transporter
   ATP [cytosol] + H2O [cytosol] + Coprostanol [cytosol] => ADP [cytosol] + H+ [cytosol] + Pi [cytosol] + Coprostanol [extracellular]
   Genes: ABCC2 or ABCB11 or ABCC3 or ABCC4
   Evidence: PMID 25210150, 26579438, 23506869 Closed in the default model.

3988. Coprostanol transport via bicarbonate countertransport
   HCO3- [cytosol] + Coprostanol [extracellular] => HCO3- [extracellular] + Coprostanol [cytosol]
   Genes: SLCO1B3 or SLCO1B1 or SLC51A or SLC51B
   Evidence: PMID 25210150, 26579438 Closed in the default model.

3989. Coprostanol transport via sodium cotransport
   2 Na+ [extracellular] + Coprostanol [extracellular] => 2 Na+ [cytosol] + Coprostanol [cytosol]
   Genes: SLC10A1 or SLC10A2
   Evidence: PMID 25210150, 26579438 Closed in the default model.

3990. Deoxycholic acid 3-sulfate ABC bile acid transporter
   ATP [cytosol] + H2O [cytosol] + Deoxycholic acid 3-sulfate [cytosol] => ADP [cytosol] + H+ [cytosol] + Pi [cytosol] + Deoxycholic acid 3-sulfate [extracellular]
   Genes: ABCC2 or ABCC3 or ABCG2 or ABCC4
   Evidence: PMID 19131563, 25210150 Closed in the default model.

3991. Deoxycholic acid 3-sulfate transport via bicarbonate countertransport
   HCO3- [cytosol] + Deoxycholic acid 3-sulfate [extracellular] => HCO3- [extracellular] + Deoxycholic acid 3-sulfate [cytosol]
   Genes: SLCO1B3 or SLCO1B1
   Evidence: PMID 19131563 Closed in the default model.

3992. Glycocholic acid 3-sulfate ABC bile acid transporter
   ATP [cytosol] + H2O [cytosol] + Glycocholic acid 3-sulfate [cytosol] => ADP [cytosol] + H+ [cytosol] + Pi [cytosol] + Glycocholic acid 3-sulfate [extracellular]
   Genes: ABCC2 or ABCC3 or ABCG2 or ABCC4
   Evidence: PMID 19131563, 25210150 Closed in the default model.

3993. Glycocholic acid 3-sulfate transport via bicarbonate countertransport
   HCO3- [cytosol] + Glycocholic acid 3-sulfate [extracellular] => HCO3- [extracellular] + Glycocholic acid 3-sulfate [cytosol]
   Genes: SLCO1B3 or SLCO1B1
   Evidence: PMID 19131563 Closed in the default model.

3994. Glycochenodeoxycholic acid 3-sulfate ABC bile acid transporter
   ATP [cytosol] + H2O [cytosol] + Glycochenodeoxycholic acid 3-sulfate [cytosol] => ADP [cytosol] + H+ [cytosol] + Pi [cytosol] + Glycochenodeoxycholic acid 3-sulfate [extracellular]
   Genes: ABCC2 or ABCC3 or ABCG2 or ABCC4
   Evidence: PMID 19131563, 25210150 Closed in the default model.

3995. Glycochenodeoxycholic acid 3-sulfate via bicarbonate countertransport
   HCO3- [cytosol] + Glycochenodeoxycholic acid 3-sulfate [extracellular] => HCO3- [extracellular] + Glycochenodeoxycholic acid 3-sulfate [cytosol]
   Genes: SLCO1B3 or SLCO1B1
   Evidence: PMID 19131563 Closed in the default model.

3996. Glycodeoxycholic acid 3-sulfate ABC bile acid transporter
   ATP [cytosol] + H2O [cytosol] + Glycodeoxycholic acid 3-sulfate [cytosol] => ADP [cytosol] + H+ [cytosol] + Pi [cytosol] + Glycodeoxycholic acid 3-sulfate [extracellular]
   Genes: ABCC2 or ABCC3 or ABCG2 or ABCC4
   Evidence: PMID 19131563, 25210150 Closed in the default model.

3997. Glycodeoxycholic acid 3-sulfate via bicarbonate countertransport
   HCO3- [cytosol] + Glycodeoxycholic acid 3-sulfate [extracellular] => HCO3- [extracellular] + Glycodeoxycholic acid 3-sulfate [cytosol]
   Genes: SLCO1B3 or SLCO1B1
   Evidence: PMID 19131563 Closed in the default model.

3998. Glycoursodeoxycholic acid 3-sulfate ABC bile acid transporter
   ATP [cytosol] + H2O [cytosol] + Glycoursodeoxycholic acid 3-sulfate [cytosol] => ADP [cytosol] + H+ [cytosol] + Pi [cytosol] + Glycoursodeoxycholic acid 3-sulfate [extracellular]
   Genes: ABCC2 or ABCC3 or ABCG2 or ABCC4
   Evidence: PMID 19131563, 25210150 Closed in the default model.

3999. Glycoursodeoxycholic acid 3-sulfate via bicarbonate countertransport
   HCO3- [cytosol] + Glycoursodeoxycholic acid 3-sulfate [extracellular] => HCO3- [extracellular] + Glycoursodeoxycholic acid 3-sulfate [cytosol]
   Genes: SLCO1B3 or SLCO1B1
   Evidence: PMID 19131563 Closed in the default model.

4000. hyocholic acid ABC bile acid transporter
   ATP [cytosol] + H2O [cytosol] + Hyocholic acid; gamma-Muricholate [cytosol] => ADP [cytosol] + H+ [cytosol] + Pi [cytosol] + Hyocholic acid; gamma-Muricholate [extracellular]
   Genes: ABCC2 or ABCB11 or ABCC3
   Evidence: PMID 25210150, 26579438 Closed in the default model.

4001. hyocholic acid transport via bicarbonate countertransport
   HCO3- [cytosol] + Hyocholic acid; gamma-Muricholate [extracellular] => HCO3- [extracellular] + Hyocholic acid; gamma-Muricholate [cytosol]
   Genes: SLCO1B3 or SLCO1B1 or SLC51A or SLC51B
   Evidence: PMID 25210150, 26579438 Closed in the default model.

4002. Bile salt transport (hyocholic acid)
   Hyocholic acid; gamma-Muricholate [cytosol] => Hyocholic acid; gamma-Muricholate [endoplasmic reticulum]
   Evidence: PMID 15975683 Closed in the default model.

4003. hyocholic acid transport via sodium cotransport
   2 Na+ [extracellular] + Hyocholic acid; gamma-Muricholate [extracellular] => 2 Na+ [cytosol] + Hyocholic acid; gamma-Muricholate [cytosol]
   Genes: SLC10A1 or SLC10A2
   Evidence: PMID 25210150, 26579438 Closed in the default model.

4004. Isochenodeoxycholic acid ABC bile acid transporter
   ATP [cytosol] + H2O [cytosol] + Isochenodeoxycholic acid; 3beta,7alpha-Dihydroxy-5beta-cholanic acid [cytosol] => ADP [cytosol] + H+ [cytosol] + Pi [cytosol] + Isochenodeoxycholic acid; 3beta,7alpha-Dihydroxy-5beta-cholanic acid [extracellular]
   Genes: ABCC2 or ABCB11 or ABCC3 or ABCC4
   Evidence: PMID 25210150, 26579438, 23506869 Closed in the default model.

4005. Isochenodeoxycholic acid transport via bicarbonate countertransport
   HCO3- [cytosol] + Isochenodeoxycholic acid; 3beta,7alpha-Dihydroxy-5beta-cholanic acid [extracellular] => HCO3- [extracellular] + Isochenodeoxycholic acid; 3beta,7alpha-Dihydroxy-5beta-cholanic acid [cytosol]
   Genes: SLCO1B3 or SLCO1B1 or SLC51A or SLC51B
   Evidence: PMID 25210150, 26579438 Closed in the default model.

4006. Isochenodeoxycholic acid transport via sodium cotransport
   2 Na+ [extracellular] + Isochenodeoxycholic acid; 3beta,7alpha-Dihydroxy-5beta-cholanic acid [extracellular] => 2 Na+ [cytosol] + Isochenodeoxycholic acid; 3beta,7alpha-Dihydroxy-5beta-cholanic acid [cytosol]
   Genes: SLC10A1 or SLC10A2
   Evidence: PMID 25210150, 26579438 Closed in the default model.

4007. Isocholic acid ABC bile acid transporter
   ATP [cytosol] + H2O [cytosol] + Isochenodeoxycholic acid; 3beta,7alpha,12alpha-Trihydroxy-5beta-cholanic acid [cytosol] => ADP [cytosol] + H+ [cytosol] + Pi [cytosol] + Isochenodeoxycholic acid; 3beta,7alpha,12alpha-Trihydroxy-5beta-cholanic acid [extracellular]
   Genes: ABCC2 or ABCB11 or ABCC3 or ABCC4
   Evidence: PMID 25210150, 26579438, 23506869 Closed in the default model.

4008. Isocholic acid transport via bicarbonate countertransport
   HCO3- [cytosol] + Isochenodeoxycholic acid; 3beta,7alpha,12alpha-Trihydroxy-5beta-cholanic acid [extracellular] => HCO3- [extracellular] + Isochenodeoxycholic acid; 3beta,7alpha,12alpha-Trihydroxy-5beta-cholanic acid [cytosol]
   Genes: SLCO1B3 or SLCO1B1 or SLC51A or SLC51B
   Evidence: PMID 25210150, 26579438 Closed in the default model.

4009. Isocholic acid transport via sodium cotransport
   2 Na+ [extracellular] + Isochenodeoxycholic acid; 3beta,7alpha,12alpha-Trihydroxy-5beta-cholanic acid [extracellular] => 2 Na+ [cytosol] + Isochenodeoxycholic acid; 3beta,7alpha,12alpha-Trihydroxy-5beta-cholanic acid [cytosol]
   Genes: SLC10A1 or SLC10A2
   Evidence: PMID 25210150, 26579438 Closed in the default model.

4010. Lithocholic acid 3-sulfate ABC bile acid transporter
   ATP [cytosol] + H2O [cytosol] + Lithocholic acid 3-sulfate [cytosol] => ADP [cytosol] + H+ [cytosol] + Pi [cytosol] + Lithocholic acid 3-sulfate [extracellular]
   Genes: ABCC2 or ABCC3 or ABCG2 or ABCC4
   Evidence: PMID 19131563, 25210150 Closed in the default model.

4011. Lithocholic acid 3-sulfate transport via bicarbonate countertransport
   HCO3- [cytosol] + Lithocholic acid 3-sulfate [extracellular] => HCO3- [extracellular] + Lithocholic acid 3-sulfate [cytosol]
   Genes: SLCO1B3 or SLCO1B1
   Evidence: PMID 19131563 Closed in the default model.

4012. Taurocholic acid 3-sulfate ABC bile acid transporter
   ATP [cytosol] + H2O [cytosol] + Taurocholic acid 3-sulfate [cytosol] => ADP [cytosol] + H+ [cytosol] + Pi [cytosol] + Taurocholic acid 3-sulfate [extracellular]
   Genes: ABCC2 or ABCC3 or ABCG2 or ABCC4
   Evidence: PMID 19131563, 25210150 Closed in the default model.

4013. Taurocholic acid 3-sulfate transport via bicarbonate countertransport
   HCO3- [cytosol] + Taurocholic acid 3-sulfate [extracellular] => HCO3- [extracellular] + Taurocholic acid 3-sulfate [cytosol]
   Genes: SLCO1B3 or SLCO1B1
   Evidence: PMID 19131563 Closed in the default model.

4014. Taurochenodeoxycholic acid 3-sulfate ABC bile acid transporter
   ATP [cytosol] + H2O [cytosol] + Taurochenodeoxycholic acid 3-sulfate [cytosol] => ADP [cytosol] + H+ [cytosol] + Pi [cytosol] + Taurochenodeoxycholic acid 3-sulfate [extracellular]
   Genes: ABCC2 or ABCC3 or ABCG2 or ABCC4
   Evidence: PMID 19131563, 25210150 Closed in the default model.

4015. Taurochenodeoxycholic acid 3-sulfate transport via bicarbonate countertransport
   HCO3- [cytosol] + Taurochenodeoxycholic acid 3-sulfate [extracellular] => HCO3- [extracellular] + Taurochenodeoxycholic acid 3-sulfate [cytosol]
   Genes: SLCO1B3 or SLCO1B1
   Evidence: PMID 19131563 Closed in the default model.

4016. Taurodeoxycholic acid 3-sulfate ABC bile acid transporter
   ATP [cytosol] + H2O [cytosol] + Taurodeoxycholic acid 3-sulfate [cytosol] => ADP [cytosol] + H+ [cytosol] + Pi [cytosol] + Taurodeoxycholic acid 3-sulfate [extracellular]
   Genes: ABCC2 or ABCC3 or ABCG2 or ABCC4
   Evidence: PMID 19131563, 25210150 Closed in the default model.

4017. Taurodeoxycholic acid 3-sulfate transport via bicarbonate countertransport
   HCO3- [cytosol] + Taurodeoxycholic acid 3-sulfate [extracellular] => HCO3- [extracellular] + Taurodeoxycholic acid 3-sulfate [cytosol]
   Genes: SLCO1B3 or SLCO1B1
   Evidence: PMID 19131563 Closed in the default model.

4018. taurohyocholic acid ABC bile acid transporter
   ATP [cytosol] + H2O [cytosol] + Taurohyocholic acid; N-(3alpha,6alpha,7alpha-Trihydroxy-5beta-cholan-24-oyl)taurine [cytosol] => ADP [cytosol] + H+ [cytosol] + Pi [cytosol] + Taurohyocholic acid; N-(3alpha,6alpha,7alpha-Trihydroxy-5beta-cholan-24-oyl)taurine [extracellular]
   Genes: ABCC2 or ABCB11 or ABCC3
   Evidence: PMID 25210150, 26579438 Closed in the default model.

4019. taurohyocholic acid transport via bicarbonate countertransport
   HCO3- [cytosol] + Taurohyocholic acid; N-(3alpha,6alpha,7alpha-Trihydroxy-5beta-cholan-24-oyl)taurine [extracellular] => HCO3- [extracellular] + Taurohyocholic acid; N-(3alpha,6alpha,7alpha-Trihydroxy-5beta-cholan-24-oyl)taurine [cytosol]
   Genes: SLCO1B3 or SLCO1B1 or SLC51A or SLC51B
   Evidence: PMID 25210150, 26579438 Closed in the default model.

4020. taurohyocholic acid transport via sodium cotransport
   2 Na+ [extracellular] + Taurohyocholic acid; N-(3alpha,6alpha,7alpha-Trihydroxy-5beta-cholan-24-oyl)taurine [extracellular] => 2 Na+ [cytosol] + Taurohyocholic acid; N-(3alpha,6alpha,7alpha-Trihydroxy-5beta-cholan-24-oyl)taurine [cytosol]
   Genes: SLC10A1 or SLC10A2
   Evidence: PMID 25210150, 26579438 Closed in the default model.

4021. Tauroursodeoxycholic acid 3-sulfate ABC bile acid transporter
   ATP [cytosol] + H2O [cytosol] + Tauroursodeoxycholic acid 3-sulfate [cytosol] => ADP [cytosol] + H+ [cytosol] + Pi [cytosol] + Tauroursodeoxycholic acid 3-sulfate [extracellular]
   Genes: ABCC2 or ABCC3 or ABCG2 or ABCC4
   Evidence: PMID 19131563, 25210150 Closed in the default model.

4022. Tauroursodeoxycholic acid 3-sulfate transport via bicarbonate countertransport
   HCO3- [cytosol] + Tauroursodeoxycholic acid 3-sulfate [extracellular] => HCO3- [extracellular] + Tauroursodeoxycholic acid 3-sulfate [cytosol]
   Genes: SLCO1B3 or SLCO1B1
   Evidence: PMID 19131563 Closed in the default model.

4023. Ursocholic acid ABC bile acid transporter
   ATP [cytosol] + H2O [cytosol] + Ursocholic acid; 3alpha,7beta,12alpha-Trihydroxy-5beta-cholan-24-oic acid; 3alpha,7beta,12alpha-Trihydroxy-5beta-cholanic acid; 7beta-Hydroxyisocholic acid; 7-Epicholic acid [cytosol] => ADP [cytosol] + H+ [cytosol] + Pi [cytosol] + Ursocholic acid; 3alpha,7beta,12alpha-Trihydroxy-5beta-cholan-24-oic acid; 3alpha,7beta,12alpha-Trihydroxy-5beta-cholanic acid; 7beta-Hydroxyisocholic acid; 7-Epicholic acid [extracellular]
   Genes: ABCC2 or ABCB11 or ABCC3 or ABCC4
   Evidence: PMID 25210150, 26579438, 23506869 Closed in the default model.

4024. Ursocholic acid transport via bicarbonate countertransport
   HCO3- [cytosol] + Ursocholic acid; 3alpha,7beta,12alpha-Trihydroxy-5beta-cholan-24-oic acid; 3alpha,7beta,12alpha-Trihydroxy-5beta-cholanic acid; 7beta-Hydroxyisocholic acid; 7-Epicholic acid [extracellular] => HCO3- [extracellular] + Ursocholic acid; 3alpha,7beta,12alpha-Trihydroxy-5beta-cholan-24-oic acid; 3alpha,7beta,12alpha-Trihydroxy-5beta-cholanic acid; 7beta-Hydroxyisocholic acid; 7-Epicholic acid [cytosol]
   Genes: SLCO1B3 or SLCO1B1 or SLC51A or SLC51B
   Evidence: PMID 25210150, 26579438 Closed in the default model.

4025. Ursocholic acid transport via sodium cotransport
   2 Na+ [extracellular] + Ursocholic acid; 3alpha,7beta,12alpha-Trihydroxy-5beta-cholan-24-oic acid; 3alpha,7beta,12alpha-Trihydroxy-5beta-cholanic acid; 7beta-Hydroxyisocholic acid; 7-Epicholic acid [extracellular] => 2 Na+ [cytosol] + Ursocholic acid; 3alpha,7beta,12alpha-Trihydroxy-5beta-cholan-24-oic acid; 3alpha,7beta,12alpha-Trihydroxy-5beta-cholanic acid; 7beta-Hydroxyisocholic acid; 7-Epicholic acid [cytosol]
   Genes: SLC10A1 or SLC10A2
   Evidence: PMID 25210150, 26579438 Closed in the default model.

4026. MAR10082
   ATP [cytosol] + H2O [cytosol] + omega-muricholic acid [cytosol] => ADP [cytosol] + H+ [cytosol] + Pi [cytosol] + omega-muricholic acid [extracellular]
   Genes: ABCB11 or ABCC3
   Evidence: PMID 17404808, 19498215 Closed in the default model.

4027. MAR10118
   2 Na+ [extracellular] + omega-muricholic acid [extracellular] => 2 Na+ [cytosol] + omega-muricholic acid [cytosol]
   Genes: SLC10A1
   Evidence: PMID 17404808, 19498215 Closed in the default model.

4028. MAR10103
   ATP [cytosol] + H2O [cytosol] + hyocholic acid [cytosol] => ADP [cytosol] + H+ [cytosol] + Pi [cytosol] + hyocholic acid [extracellular]
   Genes: ABCB11 or ABCC3
   Evidence: PMID 17404808, 19498215 Closed in the default model.

4029. MAR10119
   2 Na+ [extracellular] + hyocholic acid [extracellular] => 2 Na+ [cytosol] + hyocholic acid [cytosol]
   Genes: SLC10A1
   Evidence: PMID 17404808, 19498215 Closed in the default model.

4030. MAR10110
   ATP [cytosol] + H2O [cytosol] + dehydrocholic acid [cytosol] => ADP [cytosol] + H+ [cytosol] + Pi [cytosol] + dehydrocholic acid [extracellular]
   Genes: ABCB11 or ABCC3
   Evidence: PMID 17404808, 19498215 Closed in the default model.

4031. MAR10120
   2 Na+ [extracellular] + dehydrocholic acid [extracellular] => 2 Na+ [cytosol] + dehydrocholic acid [cytosol]
   Genes: SLC10A1
   Evidence: PMID 17404808, 19498215 Closed in the default model.

4032. MAR10125
   ATP [cytosol] + H2O [cytosol] + tauro-hyodeoxycholic acid [cytosol] => ADP [cytosol] + H+ [cytosol] + Pi [cytosol] + tauro-hyodeoxycholic acid [extracellular]
   Genes: ABCB11 or ABCC3
   Evidence: PMID 17404808, 19498215 Closed in the default model.

4033. MAR10127
   2 Na+ [extracellular] + tauro-hyodeoxycholic acid [extracellular] => 2 Na+ [cytosol] + tauro-hyodeoxycholic acid [cytosol]
   Genes: SLC10A1
   Evidence: PMID 17404808, 19498215 Closed in the default model.

Boundary reactions, extracellular, both ways: lathosterol.